One subsystem of EMBL GEMs unicellular cyanobacterium SU3, a genome-scale metabolic model of unicellular cyanobacterium SU3: 4 reactions and 4 genes.
The model file names no subsystems; reactions are grouped by the subsystem or pathway that their identifiers have in BiGG, VMH, KEGG or MetaCyc, so a group may be only a fragment of its pathway.

1. Malic enzyme (NADP), EC 1.1.1.40
   L-Malate + NADP+ => CO2 + NADPH + Pyruvate  (cytosol)
   Genes: WP_087593611.1

2. Inorganic diphosphatase, EC 3.6.1.1
   H2O + Diphosphate => H+ + 2 Phosphate  (cytosol)
   Genes: WP_087590535.1 or WP_087590768.1

3. Inorganic triphosphatase, EC 3.6.1.25
   H2O + Inorganic triphosphate => H+ + Phosphate + Diphosphate  (cytosol)
   Genes: WP_087590535.1

4. Phosphoenolpyruvate carboxylase, EC 4.1.1.31
   CO2 + H2O + Phosphoenolpyruvate => H+ + Oxaloacetate + Phosphate  (cytosol)
   Genes: WP_087589959.1

Genes: WP_087593611.1, WP_087590535.1, WP_087590768.1, WP_087589959.1

Subsystem: Anaplerotic Reactions